Degradation of aromatic compounds - Streptomyces roseirectus
KEGG pathway sroi01220
Organism: Streptomyces roseirectus (Prokaryotes > Bacteria > Actinomycetota > Streptomyces)
Projected from a reference pathway through KEGG orthologs, so not all of it need apply to this organism.
Class: Pathway map

Microorganisms are known to be capable of degrading diverse chemical substances including man-made chemicals in the environment that are mostly aromatic compounds. This diagram illustrates combination patterns of reaction modules for biodegradation of aromatic compounds, consisting of three main types of ring dihydroxylation modules, followed by meta- or ortho-cleavage modules, together with an optional preprocessing module for converting methyl group to carboxyl group on the aromatic ring.

Catechol meta-cleavage, catechol => acetyl-CoA / 4-methylcatechol => propanoyl-CoA (module M00569, partly present):
1. Catechol => 2-Hydroxymuconate semialdehyde. Reaction R00816. No gene is listed for this step.
2. 2-Hydroxymuconate semialdehyde => 2-Hydroxymuconate. 2-Hydroxymuconate semialdehyde + NAD+ + H2O <=> 2-Hydroxymuconate + NADH + H+ (R02762, EC 1.2.1.85). Catalysed by aminomuconate-semialdehyde/2-hydroxymuconate-6-semialdehyde dehydrogenase: IAG44_01300, IAG44_38980.
3. 2-Hydroxymuconate <=> gamma-Oxalocrotonate (R03966, EC 5.3.2.6). Catalysed by 4-oxalocrotonate tautomerase: IAG44_17890.
4. gamma-Oxalocrotonate => 2-Hydroxy-2,4-pentadienoate. gamma-Oxalocrotonate <=> 2-Hydroxy-2,4-pentadienoate + CO2 (R02602, EC 4.1.1.77). Catalysed by 2-oxo-3-hexenedioate decarboxylase: IAG44_01280.
5. 2-Hydroxy-2,4-pentadienoate => 4-Hydroxy-2-oxopentanoate. 2-Hydroxy-2,4-pentadienoate + H2O <=> 4-Hydroxy-2-oxopentanoate (R02601, EC 4.2.1.80). Catalysed by 2-keto-4-pentenoate hydratase: IAG44_01295, IAG44_02030.
6. 4-Hydroxy-2-oxopentanoate => Pyruvate + Acetaldehyde. Acetaldehyde + Pyruvate <=> 4-Hydroxy-2-oxopentanoate (R00750, EC 4.1.3.39). Catalysed by 4-hydroxy 2-oxovalerate aldolase: dmpG (IAG44_01285), IAG44_01910, dmpG (IAG44_02040), IAG44_17905.
7. Acetaldehyde => Acetyl-CoA. Acetaldehyde + CoA + NAD+ <=> Acetyl-CoA + NADH + H+ (R00228, EC 1.2.1.10). Catalysed by acetaldehyde dehydrogenase / alcohol dehydrogenase: adhE (IAG44_04870); acetaldehyde dehydrogenase: IAG44_01290, IAG44_02035.
8. New starting compound: 4-Methylcatechol => 2-Hydroxy-5-methyl-cis,cis-muconic semialdehyde. Reaction R05295. No gene is listed for this step.
9. 2-Hydroxy-5-methyl-cis,cis-muconic semialdehyde => 2-Hydroxy-5-methyl-cis,cis-muconate. 2-Hydroxy-5-methyl-cis,cis-muconic semialdehyde + NAD+ + H2O <=> 2-Hydroxy-5-methyl-cis,cis-muconate + NADH + H+ (R05353, EC 1.2.1.85). Catalysed by aminomuconate-semialdehyde/2-hydroxymuconate-6-semialdehyde dehydrogenase: IAG44_01300, IAG44_38980.
10. 2-Hydroxy-5-methyl-cis,cis-muconate <=> 2-Oxo-5-methyl-cis-muconate (R05389, EC 5.3.2.6). Catalysed by 4-oxalocrotonate tautomerase: IAG44_17890.
11. 2-Oxo-5-methyl-cis-muconate => 2-Hydroxy-cis-hex-2,4-dienoate. 2-Oxo-5-methyl-cis-muconate <=> 2-Hydroxy-cis-hex-2,4-dienoate + CO2 (R05374, EC 4.1.1.77). Catalysed by 2-oxo-3-hexenedioate decarboxylase: IAG44_01280.
12. 2-Hydroxy-cis-hex-2,4-dienoate => 4-Hydroxy-2-oxohexanoic acid. Reaction R05864. No gene is listed for this step.
13. 4-Hydroxy-2-oxohexanoic acid => Pyruvate + Propanal. Reaction R05298. No gene is listed for this step.
14. Propanal => Propanoyl-CoA. Reaction R09097. No gene is listed for this step.

Trans-cinnamate degradation, trans-cinnamate => acetyl-CoA (module M00545, partly present):
1. trans-Cinnamate => cis-3-(3-Carboxyethenyl)-3,5-cyclohexadiene-1,2-diol. trans-Cinnamate + Oxygen + NADH + H+ <=> cis-3-(3-Carboxyethenyl)-3,5-cyclohexadiene-1,2-diol + NAD+ (R06783, EC 1.14.12.19). Catalysed by 3-phenylpropionate/trans-cinnamate dioxygenase ferredoxin reductase component: IAG44_27835, IAG44_29665, IAG44_38970; 3-phenylpropionate/trans-cinnamate dioxygenase ferredoxin component: IAG44_30675, IAG44_36440, IAG44_37850.
2. cis-3-(3-Carboxyethenyl)-3,5-cyclohexadiene-1,2-diol => trans-2,3-Dihydroxycinnamate. Reaction R06785. No gene is listed for this step.
3. From the substrate of step 1: trans-Cinnamate => trans-3-Hydroxycinnamate. Reaction R06781. No gene is listed for this step.
4. trans-3-Hydroxycinnamate => trans-2,3-Dihydroxycinnamate. trans-3-Hydroxycinnamate + Oxygen + NADH + H+ <=> trans-2,3-Dihydroxycinnamate + H2O + NAD+ (R06787, EC 1.14.13.127). Catalysed by 3-(3-hydroxy-phenyl)propionate hydroxylase: IAG44_10345, IAG44_36120.
5. trans-2,3-Dihydroxycinnamate => 2-Hydroxy-6-ketononatrienedioate. Reaction R06788. No gene is listed for this step.
6. 2-Hydroxy-6-ketononatrienedioate => 2-Hydroxy-2,4-pentadienoate. 2-Hydroxy-6-ketononatrienedioate + H2O <=> 2-Hydroxy-2,4-pentadienoate + Fumarate (R06789, EC 3.7.1.14). Catalysed by 2-hydroxy-6-oxonona-2,4-dienedioate hydrolase: IAG44_02095.
7. 2-Hydroxy-2,4-pentadienoate => 4-Hydroxy-2-oxopentanoate. Reaction R02601 (IAG44_01295, IAG44_02030), as in step 5 of module M00569.
8. 4-Hydroxy-2-oxopentanoate => Acetaldehyde. Reaction R00750 (dmpG, IAG44_01910, IAG44_17905), as in step 6 of module M00569.
9. Acetaldehyde => Acetyl-CoA. Reaction R00228 (adhE, IAG44_01290, IAG44_02035), as in step 7 of module M00569.

Xylene degradation, xylene => methylbenzoate (module M00537, partly present):
1. p-Xylene => 4-Methylbenzyl alcohol. Reaction R05288. No gene is listed for this step.
2. 4-Methylbenzyl alcohol => p-Tolualdehyde. 4-Methylbenzyl alcohol + NAD+ <=> p-Tolualdehyde + NADH + H+ (R05282, EC 1.1.1.90). Catalysed by aryl-alcohol dehydrogenase: IAG44_34845, IAG44_36775.
3. p-Tolualdehyde => Toluate. p-Tolualdehyde + NADP+ + H2O <=> Toluate + NADPH + H+ (R05289, EC 1.2.1.28). Catalysed by benzaldehyde dehydrogenase (NAD): IAG44_35985, IAG44_41030.
4. New starting compound: o-Xylene => 2-Methylbenzyl alcohol. Reaction R05442. No gene is listed for this step.
5. 2-Methylbenzyl alcohol => 2-Methylbenzaldehyde. 2-Methylbenzyl alcohol + NAD+ <=> 2-Methylbenzaldehyde + NADH + H+ (R05348, EC 1.1.1.90). Catalysed by aryl-alcohol dehydrogenase: IAG44_34845, IAG44_36775.
6. 2-Methylbenzaldehyde => o-Toluate. 2-Methylbenzaldehyde + NADP+ + H2O <=> o-Toluate + NADPH + H+ (R05663, EC 1.2.1.28). Catalysed by benzaldehyde dehydrogenase (NAD): IAG44_35985, IAG44_41030.
7. New starting compound: m-Xylene => 3-Methylbenzyl alcohol. Reaction R05443. No gene is listed for this step.
8. 3-Methylbenzyl alcohol => 3-Methylbenzaldehyde. 3-Methylbenzyl alcohol + NAD+ <=> 3-Methylbenzaldehyde + NADH + H+ (R05347, EC 1.1.1.90). Catalysed by aryl-alcohol dehydrogenase: IAG44_34845, IAG44_36775.
9. 3-Methylbenzaldehyde => m-Methylbenzoate. 3-Methylbenzaldehyde + NADP+ + H2O <=> m-Methylbenzoate + NADPH + H+ (R05664, EC 1.2.1.28). Catalysed by benzaldehyde dehydrogenase (NAD): IAG44_35985, IAG44_41030.

Toluene degradation, toluene => benzoate (module M00538, partly present):
1. Toluene => Benzyl alcohol. Reaction R02550. No gene is listed for this step.
2. Benzyl alcohol => Benzaldehyde. Benzyl alcohol + NAD+ <=> Benzaldehyde + NADH + H+ (R01763, EC 1.1.1.90). Catalysed by aryl-alcohol dehydrogenase: IAG44_34845, IAG44_36775.
3. Benzaldehyde => Benzoate. Benzaldehyde + NAD+ + H2O <=> Benzoate + NADH + H+ (R01419, EC 1.2.1.28). Catalysed by benzaldehyde dehydrogenase (NAD): IAG44_35985, IAG44_41030.

Further reactions:
  3,4-Dihydroxyphenylacetate => 2-Hydroxy-5-carboxymethylmuconate semialdehyde. 3,4-Dihydroxyphenylacetate + Oxygen <=> 2-Hydroxy-5-carboxymethylmuconate semialdehyde (R03303, EC 1.13.11.15). Catalysed by 3,4-dihydroxyphenylacetate 2,3-dioxygenase: IAG44_38985.
  5-Carboxymethyl-2-hydroxymuconate <=> 5-Carboxy-2-oxohept-3-enedioate (R04379, EC 5.3.3.10). Catalysed by 5-carboxymethyl-2-hydroxymuconate isomerase: IAG44_29025.
  2-Oxo-2,3-dihydrofuran-5-acetate => 3-Oxoadipate. 2-Oxo-2,3-dihydrofuran-5-acetate + H2O <=> 3-Oxoadipate (R02991, EC 3.1.1.24). Catalysed by 3-oxoadipate enol-lactonase / 4-carboxymuconolactone decarboxylase: pcaC (IAG44_06455), pcaC (IAG44_07690).
  Succinate + 2-Hydroxy-2,4-pentadienoate => 2-Hydroxy-6-oxonona-2,4-diene-1,9-dioate. 2-Hydroxy-2,4-pentadienoate + Succinate <=> 2-Hydroxy-6-oxonona-2,4-diene-1,9-dioate + H2O (R02603, EC 3.7.1.14). Catalysed by 2-hydroxy-6-oxonona-2,4-dienedioate hydrolase: IAG44_02095.
  3,4-Dihydroxybenzoate => 3-Carboxy-cis,cis-muconate. 3,4-Dihydroxybenzoate + Oxygen <=> 3-Carboxy-cis,cis-muconate (R01631, EC 1.13.11.3). Catalysed by protocatechuate 3,4-dioxygenase, alpha subunit: pcaG (IAG44_06445); protocatechuate 3,4-dioxygenase, beta subunit: pcaH (IAG44_06440).
  3-Carboxy-cis,cis-muconate => 2-Carboxy-2,5-dihydro-5-oxofuran-2-acetate. 2-Carboxy-2,5-dihydro-5-oxofuran-2-acetate <=> 3-Carboxy-cis,cis-muconate (R03307, EC 5.5.1.2). Catalysed by 3-carboxy-cis,cis-muconate cycloisomerase: pcaB (IAG44_06450).
  2-Carboxy-2,5-dihydro-5-oxofuran-2-acetate => 2-Oxo-2,3-dihydrofuran-5-acetate. 2-Carboxy-2,5-dihydro-5-oxofuran-2-acetate <=> 2-Oxo-2,3-dihydrofuran-5-acetate + CO2 (R03470, EC 4.1.1.44). Catalysed by 4-carboxymuconolactone decarboxylase: IAG44_01995, IAG44_32610, IAG44_39395; 3-oxoadipate enol-lactonase / 4-carboxymuconolactone decarboxylase: pcaC.
  4-Hydroxybenzoate => 3,4-Dihydroxybenzoate. 4-Hydroxybenzoate + Oxygen + NADPH + H+ <=> 3,4-Dihydroxybenzoate + NADP+ + H2O (R01298, EC 1.14.13.2). Catalysed by p-hydroxybenzoate 3-monooxygenase: IAG44_07525, IAG44_24585, IAG44_34060.
  3-Hydroxybenzaldehyde => 3-Hydroxybenzoate. 3-Hydroxybenzaldehyde + NAD+ + H2O <=> 3-Hydroxybenzoate + NADH + H+ (R07667, EC 1.2.1.28). Catalysed by benzaldehyde dehydrogenase (NAD): IAG44_35985, IAG44_41030.
  Phenol => 4-Hydroxybenzoate. 4-Hydroxybenzoate <=> Phenol + CO2 (R01238, EC 4.1.1.61). Catalysed by vanillate/4-hydroxybenzoate decarboxylase subunit C: IAG44_00885; flavin prenyltransferase: IAG44_00890, IAG44_16755; vanillate/4-hydroxybenzoate decarboxylase subunit D: IAG44_00880.
  Adipate semialdehyde => Adipate. Adipate semialdehyde + NADP+ + H2O <=> Adipate + NADPH + H+ (R05099, EC 1.2.1.4). Catalysed by NADP-dependent aldehyde dehydrogenase: IAG44_31050.
  3,4-Dihydroxy-9,10-secoandrosta-1,3,5(10)-triene-9,17-dione => 3-Hydroxy-5,9,17-trioxo-4,5:9,10-disecoandrosta-1(10),2-dien-4-oate. 3,4-Dihydroxy-9,10-secoandrosta-1,3,5(10)-triene-9,17-dione + Oxygen <=> 3-Hydroxy-5,9,17-trioxo-4,5:9,10-disecoandrosta-1(10),2-dien-4-oate (R04597, EC 1.13.11.25). Catalysed by 3,4-dihydroxy-9,10-secoandrosta-1,3,5(10)-triene-9,17-dione 4,5-dioxygenase: IAG44_02090.
  2,4-Dichlorophenol => 3,5-Dichlorocatechol. 2,4-Dichlorophenol + Oxygen + NADPH + H+ <=> 3,5-Dichlorocatechol + NADP+ + H2O (R03997, EC 1.14.13.20). Catalysed by 2,4-dichlorophenol 6-monooxygenase: IAG44_02080, IAG44_37690.
  2-Chloromaleylacetate => 2-Maleylacetate. 2-Chloromaleylacetate + NADH <=> 2-Maleylacetate + NAD+ + Cl- (R05355, EC 1.3.1.32). Catalysed by maleylacetate reductase: IAG44_37680.
  4-Chlorophenol => 4-Chlorocatechol. 4-Chlorophenol + Oxygen + NADPH + H+ <=> 4-Chlorocatechol + NADP+ + H2O (R05441, EC 1.14.13.20). Catalysed by 2,4-dichlorophenol 6-monooxygenase: IAG44_02080, IAG44_37690.
  3-(3-Hydroxyphenyl)propanoic acid => 3-(2,3-Dihydroxyphenyl)propanoate. 3-(3-Hydroxyphenyl)propanoic acid + Oxygen + NADH + H+ <=> 3-(2,3-Dihydroxyphenyl)propanoate + H2O + NAD+ (R06786, EC 1.14.13.127). Catalysed by 3-(3-hydroxy-phenyl)propionate hydroxylase: IAG44_10345, IAG44_36120.
  Phenylpropanoate => cis-3-(Carboxy-ethyl)-3,5-cyclo-hexadiene-1,2-diol. Phenylpropanoate + Oxygen + NADH + H+ <=> cis-3-(Carboxy-ethyl)-3,5-cyclo-hexadiene-1,2-diol + NAD+ (R06782, EC 1.14.12.19). Catalysed by 3-phenylpropionate/trans-cinnamate dioxygenase ferredoxin reductase component: IAG44_27835, IAG44_29665, IAG44_38970; 3-phenylpropionate/trans-cinnamate dioxygenase ferredoxin component: IAG44_30675, IAG44_36440, IAG44_37850.
  1-Hydroxymethylnaphthalene => 1-Naphthaldehyde. 1-Hydroxymethylnaphthalene + NAD+ <=> 1-Naphthaldehyde + NADH + H+ (R06917, EC 1.1.1.1). Catalysed by S-(hydroxymethyl)glutathione dehydrogenase / alcohol dehydrogenase: IAG44_28605; acetaldehyde dehydrogenase / alcohol dehydrogenase: adhE; alcohol dehydrogenase, propanol-preferring: IAG44_01325, IAG44_01550.
  (2-Naphthyl)methanol => 2-Naphthaldehyde. (2-Naphthyl)methanol + NAD+ <=> 2-Naphthaldehyde + NADH + H+ (R06927, EC 1.1.1.1). Catalysed by S-(hydroxymethyl)glutathione dehydrogenase / alcohol dehydrogenase: IAG44_28605; acetaldehyde dehydrogenase / alcohol dehydrogenase: adhE; alcohol dehydrogenase, propanol-preferring: IAG44_01325, IAG44_01550.
  2-Bromomaleylacetate => 2-Maleylacetate. 2-Bromomaleylacetate + NADH + H+ <=> 2-Maleylacetate + NAD+ + Bromide (R07781, EC 1.3.1.32). Catalysed by maleylacetate reductase: IAG44_37680.
